Lactobacillus plantarum WCFS1 (zimmmermann-kogadeeva-group/GEMsembler): CoA synthesis
Organism: Lactiplantibacillus plantarum WCFS1
9 reactions and 7 genes.

reaction | equation | compartment | EC | gene rule | PMID
acyl-carrier protein synthase | apoprotein + Coenzyme A -> acyl carrier protein + proton + adenosine 3,5-bismonophosphate(4-) | cytoplasm | 2.7.8.7 | 220668.9.peg.430 | -
3-methyl-2-oxobutanoate hydroxymethyltransferase | 3-methyl-2-oxobutanoate + Water + 5,10-Methylenetetrahydrofolate -> 2-Dehydropantoate + 5,6,7,8-Tetrahydrofolate | cytoplasm | 2.1.2.11 | - | -
2 dehydropantoate 2 reductase | 2-Dehydropantoate + proton + Nicotinamide adenine dinucleotide phosphate - reduced <-> Nicotinamide adenine dinucleotide phosphate + (R)-Pantoate | cytoplasm | 1.1.1.169 | 220668.9.peg.2130 or 220668.9.peg.2334 | -
Pantothenate Kinase | ATP + (R)-Pantothenate -> D-4-Phosphopantothenate + ADP + proton | cytoplasm | 2.7.1.33 | 220668.9.peg.773 | -
Phosphopantothenate-Cysteine Ligase | D-4-Phosphopantothenate + ATP + L-cysteine -> N-((R)-4-Phosphopantothenoyl)-L-cysteine + AMP + proton + Diphosphate | cytoplasm | 6.3.2.-, 6.3.2.5 | 220668.9.peg.1362 | -
Phosphopantothenoylcysteine Decarboxylase | N-((R)-4-Phosphopantothenoyl)-L-cysteine + proton -> carbon dioxide + Pantetheine 4-phosphate | cytoplasm | 4.1.1.36 | 220668.9.peg.1362 | -
Phosphopantetheine Adenylyltransferase (Ec 2.7.7.3) | ATP + proton + Pantetheine 4-phosphate -> Dephospho-CoA + Diphosphate | cytoplasm | - | 220668.9.peg.1807 | -
Dephospho Coenzyme A Kinase | ATP + Dephospho-CoA -> ADP + Coenzyme A + proton | cytoplasm | 2.7.1.24 | 220668.9.peg.1270 | -
(R)-4-Phosphopantothenate:L-Cysteine Ligase Ec:6.3.2.5 | D-4-Phosphopantothenate + CTP + L-cysteine -> N-((R)-4-Phosphopantothenoyl)-L-cysteine + CMP + proton + Diphosphate | cytoplasm | 6.3.2.5 | 220668.9.peg.1362 | -

Genes: 220668.9.peg.430, 220668.9.peg.1270, 220668.9.peg.2130, 220668.9.peg.2334, 220668.9.peg.773, 220668.9.peg.1362, 220668.9.peg.1807